Pathway: Thiamine metabolism - Allobosea sp. 685
KEGG pathway bose00730
Organism: Allobosea sp. 685 (Prokaryotes > Bacteria > Alphaproteobacteria > Allobosea)
Derived from the reference map by orthology, which does not show that the pathway is active here.
Only part of this genome's gene assignments is listed here.
Class: Metabolism > Metabolism of cofactors and vitamins

## Thiamine salvage pathway, HMP/HET => TMP (module M00899, complete in this genome)
Step 1: 5-(2-Hydroxyethyl)-4-methylthiazole => 4-Methyl-5-(2-phosphooxyethyl)thiazole. Reaction R04448.
Step 2: New starting compound: 4-Amino-5-hydroxymethyl-2-methylpyrimidine => 4-Amino-2-methyl-5-(phosphooxymethyl)pyrimidine. ATP + 4-Amino-5-hydroxymethyl-2-methylpyrimidine <=> ADP + 4-Amino-2-methyl-5-(phosphooxymethyl)pyrimidine (R03471, EC 2.7.1.49). Catalysed by hydroxymethylpyrimidine/phosphomethylpyrimidine kinase: thiD (RMR04_21380).
Step 3: 4-Amino-2-methyl-5-(phosphooxymethyl)pyrimidine => 4-Amino-5-hydroxymethyl-2-methylpyrimidine diphosphate. ATP + 4-Amino-2-methyl-5-(phosphooxymethyl)pyrimidine <=> ADP + 4-Amino-5-hydroxymethyl-2-methylpyrimidine diphosphate (R04509, EC 2.7.4.7). Catalysed by hydroxymethylpyrimidine/phosphomethylpyrimidine kinase: thiD.
Step 4: 4-Amino-5-hydroxymethyl-2-methylpyrimidine diphosphate + 4-Methyl-5-(2-phosphooxyethyl)thiazole => Thiamin monophosphate. Reaction R03223.

## Thiamine biosynthesis, archaea, AIR (+ NAD+) => TMP/TPP (module M00896, partly present)
Step 1: Glycine + NAD+ => ADP-5-ethyl-4-methylthiazole-2-carboxylate. Reaction R12026.
Step 2: ADP-5-ethyl-4-methylthiazole-2-carboxylate => 2-(2-Carboxy-4-methylthiazol-5-yl)ethyl phosphate. Reaction R10711.
Step 3: New starting compound: Aminoimidazole ribotide => 4-Amino-2-methyl-5-(phosphooxymethyl)pyrimidine. Aminoimidazole ribotide + S-Adenosyl-L-methionine <=> 4-Amino-2-methyl-5-(phosphooxymethyl)pyrimidine + 5'-Deoxyadenosine + L-Methionine + Formate + CO (R03472, EC 4.1.99.17). Catalysed by phosphomethylpyrimidine synthase: thiC (RMR04_26615).
Step 4: 4-Amino-2-methyl-5-(phosphooxymethyl)pyrimidine => 4-Amino-5-hydroxymethyl-2-methylpyrimidine diphosphate. Reaction R04509 (thiD), as in step 3 of module M00899.
Step 5: 4-Amino-5-hydroxymethyl-2-methylpyrimidine diphosphate + 2-(2-Carboxy-4-methylthiazol-5-yl)ethyl phosphate => Thiamin monophosphate. Reaction R10712.
Step 6: Thiamin monophosphate => Thiamin diphosphate. ATP + Thiamin monophosphate <=> ADP + Thiamin diphosphate (R00617, EC 2.7.4.16). Catalysed by thiamine-monophosphate kinase: thiL (RMR04_17255).

## Further reactions
* Glycine => Iminoglycine. Glycine + Oxygen <=> Iminoglycine + Hydrogen peroxide (R07463, EC 1.4.3.19). Catalysed by glycine oxidase: thiO (RMR04_10605).
* Thiamin monophosphate => Thiamine. Thiamin monophosphate + H2O <=> Thiamine + Orthophosphate (R02135, EC 3.1.3.100). Catalysed by ribosome biogenesis GTPase / thiamine phosphate phosphatase: rsgA (RMR04_14935).
* Thiamin diphosphate => Thiamin monophosphate. Thiamin diphosphate + H2O <=> Thiamin monophosphate + Orthophosphate (R00615, EC 3.6.1.-). Catalysed by ribosome biogenesis GTPase / thiamine phosphate phosphatase: rsgA.
* D-Glyceraldehyde 3-phosphate + Pyruvate => 1-Deoxy-D-xylulose 5-phosphate. Pyruvate + D-Glyceraldehyde 3-phosphate <=> 1-Deoxy-D-xylulose 5-phosphate + CO2 (R05636, EC 2.2.1.7). Catalysed by 1-deoxy-D-xylulose-5-phosphate synthase: dxs (RMR04_22180).

## Modules complete in this genome
* Thiamine salvage pathway, HMP/HET => TMP (M00899)
